One subsystem of Reduced_model_CF_WT_P2_Bio142 (LewisLabUCSD/iCHO3K), a genome-scale metabolic model of an organism or community that the file does not name: 33 reactions and 8 genes.

- h2o + 10-formyltetrahydrofolate-[glu](7) -> l-glutamate(1-) + 10-formyltetrahydrofolate-[glu](6) in the lysosome. Gamma-glutamyl hydrolase (10FTHF7GLU), lysosomal, encoded by Ggh.
- h2o + 10-formyltetrahydrofolate-[glu](6) -> l-glutamate(1-) + 10-formyltetrahydrofolate-[glu](5) in the lysosome. Gamma-glutamyl hydrolase (10FTHF6GLU), lysosomal, encoded by Ggh.
- 4 h2o + 10-formyltetrahydrofolate-[glu](5) -> 4 l-glutamate(1-) + 10-formyltetrahydrofolate in the lysosome. Gamma-glutamyl hydrolase (10FTHF5GLU), lysosomal, encoded by Ggh.
- h2o + heptaglutamyl folate (dhf) -> l-glutamate(1-) + haxglutamyl folate (dhf) in the lysosome. Gamma-glutamyl hydrolase (7DHF), lysosomal, encoded by Ggh.
- h2o + haxglutamyl folate (dhf) -> l-glutamate(1-) + pentaglutamyl folate (dhf) in the lysosome. Gamma-glutamyl hydrolase (6DHF), lysosomal, encoded by Ggh.
- 4 h2o + pentaglutamyl folate (dhf) -> 4 l-glutamate(1-) + 7,8-dihydrofolate in the lysosome. Gamma-glutamyl hydrolase (5DHF), lysosomal, encoded by Ggh.
- h2o + heptaglutamyl folate (thf) -> l-glutamate(1-) + hexaglutamyl folate (thf) in the lysosome. Gamma-glutamyl hydrolase (7THF), lysosomal, encoded by Ggh.
- h2o + hexaglutamyl folate (thf) -> l-glutamate(1-) + pentaglutamyl folate (thf) in the lysosome. Gamma-glutamyl hydrolase (6THF), lysosomal, encoded by Ggh.
- 4 h2o + pentaglutamyl folate (thf) -> 4 l-glutamate(1-) + 5,6,7,8-tetrahydrofolate in the lysosome. Gamma-glutamyl hydrolase (5THF), lysosomal, encoded by Ggh.
- NADP+ + 5,10-methylenetetrahydrofolate <-> NADPH + 5,10-methenyltetrahydrofolate in the cytosol. methylenetetrahydrofolate dehydrogenase (NADP) (EC 1.5.1.5), encoded by Mthfd1.
- h2o + 5,10-methenyltetrahydrofolate <-> H+ + 10-formyltetrahydrofolate in the cytosol. methenyltetrahydrofolate cyclohydrolase (EC 1.5.1.15, 3.5.4.9), encoded by Mthfd1.
- 4 atp c10h12n5o13p3 + 4 l-glutamate(1-) + 10-formyltetrahydrofolate -> 4 H+ + 4 phosphate + 4 adp c10h12n5o10p2 + 10-formyltetrahydrofolate-[glu](5) in the cytosol. folylpolyglutamate synthetase (10fthf), encoded by Fpgs.
- atp c10h12n5o13p3 + l-glutamate(1-) + 10-formyltetrahydrofolate-[glu](5) -> H+ + phosphate + adp c10h12n5o10p2 + 10-formyltetrahydrofolate-[glu](6) in the cytosol. folylpolyglutamate synthetase (10fthf), encoded by Fpgs.
- atp c10h12n5o13p3 + l-glutamate(1-) + 10-formyltetrahydrofolate-[glu](6) -> H+ + phosphate + adp c10h12n5o10p2 + 10-formyltetrahydrofolate-[glu](7) in the cytosol. folylpolyglutamate synthetase (10fthf), encoded by Fpgs.
- NAD+ + 5,10-methylenetetrahydrofolate <-> NADH + 5,10-methenyltetrahydrofolate in the cytosol. methylenetetrahydrofolate dehydrogenase (NAD) (EC 1.5.1.15), encoded by Mthfd2 or Mthfd1l or LOC100760811.
- NAD+ + 5,10-methylenetetrahydrofolate <-> NADH + 5,10-methenyltetrahydrofolate in the mitochondrion. methylenetetrahydrofolate dehydrogenase (NAD), mitochondrial (EC 1.5.1.15), encoded by Mthfd2 or LOC100760811.
- h2o + 5,10-methenyltetrahydrofolate <-> H+ + 10-formyltetrahydrofolate in the mitochondrion. methenyltetrahydrifikate cyclohydrolase, mitochondrial (EC 1.5.1.15, 3.5.4.9), encoded by Mthfd2 or Mthfd1l or LOC100760811.
- h2o + NADP+ + 10-formyltetrahydrofolate -> H+ + co2 + NADPH + 5,6,7,8-tetrahydrofolate in the mitochondrion. formyltetrahydrofolate dehydrogenase, mitochondrial, encoded by Aldh1l2.
- H+ + NADPH + 7,8-dihydrofolate <-> NADP+ + 5,6,7,8-tetrahydrofolate in the mitochondrion. dihydrofolate reductase, mitochondrial, encoded by Dhfr.
- H+ + NADH + 7,8-dihydrofolate <-> NAD+ + 5,6,7,8-tetrahydrofolate in the mitochondrion. dihydrofolate reductase, NAD, encoded by Dhfr.
- NADP+ + 5,10-methylenetetrahydrofolate <-> NADPH + 5,10-methenyltetrahydrofolate in the mitochondrion. methylenetetrahydrofolate dehydrogenase (NADP), mitochondrial (EC 1.5.1.5), encoded by Mthfd2 or Mthfd1l or LOC100760811.
- NADPH + folate -> NADP+ + 7,8-dihydrofolate in the mitochondrion. Dihydrofolate:NADP+ oxidoreductase One carbon pool by folate / Folate biosynthesis EC:1.5.1.3, encoded by Dhfr.
- H+ + NADPH + 7,8-dihydrofolate <-> NADP+ + 5,6,7,8-tetrahydrofolate in the cytosol. dihydrofolate reductase (EC 1.5.1.3), encoded by Dhfr.
- 4 atp c10h12n5o13p3 + 4 l-glutamate(1-) + 5,6,7,8-tetrahydrofolate -> 4 H+ + 4 phosphate + 4 adp c10h12n5o10p2 + pentaglutamyl folate (thf) in the cytosol. folylpolyglutamate synthetase, encoded by Fpgs.
- atp c10h12n5o13p3 + l-glutamate(1-) + pentaglutamyl folate (thf) -> H+ + phosphate + adp c10h12n5o10p2 + hexaglutamyl folate (thf) in the cytosol. folylpolyglutamate synthetase, encoded by Fpgs.
- atp c10h12n5o13p3 + l-glutamate(1-) + hexaglutamyl folate (thf) -> H+ + phosphate + adp c10h12n5o10p2 + heptaglutamyl folate (thf) in the cytosol. folylpolyglutamate synthetase, encoded by Fpgs.
- atp c10h12n5o13p3 + formate + 5,6,7,8-tetrahydrofolate -> phosphate + adp c10h12n5o10p2 + 10-formyltetrahydrofolate in the cytosol. Formate-tetrahydrofolate ligase, encoded by Mthfd1.
- H+ + NADH + 7,8-dihydrofolate -> NAD+ + 5,6,7,8-tetrahydrofolate in the cytosol. 5,6,7,8-Tetrahydrofolate:NAD+ oxidoreductase One carbon pool by folate EC:1.5.1.3, encoded by Dhfr.
- NADPH + folate -> NADP+ + 7,8-dihydrofolate in the cytosol. folate reductase (EC 1.5.1.3), encoded by Dhfr.
- 4 atp c10h12n5o13p3 + 4 l-glutamate(1-) + 7,8-dihydrofolate -> 4 H+ + 4 phosphate + 4 adp c10h12n5o10p2 + pentaglutamyl folate (dhf) in the cytosol. folylpolyglutamate synthetase (DHF), encoded by Fpgs.
- atp c10h12n5o13p3 + l-glutamate(1-) + pentaglutamyl folate (dhf) -> H+ + phosphate + adp c10h12n5o10p2 + haxglutamyl folate (dhf) in the cytosol. folylpolyglutamate synthetase (DHF), encoded by Fpgs.
- atp c10h12n5o13p3 + l-glutamate(1-) + haxglutamyl folate (dhf) -> H+ + phosphate + adp c10h12n5o10p2 + heptaglutamyl folate (dhf) in the cytosol. folylpolyglutamate synthetase (DHF), encoded by Fpgs.
- NAD+ + 7,8-dihydrofolate <-> NADH + folate in the cytosol. Dihydrofolate:NAD+ oxidoreductase Folate biosynthesis EC:1.5.1.3, encoded by Dhfr.

Genes: Dhfr, Aldh1l2, Fpgs, Mthfd1, Ggh, Mthfd2, Mthfd1l, LOC100760811

Subsystem: FOLATE METABOLISM